One subsystem of AGORA2 Staphylococcus aureus M1119, a genome-scale metabolic model of Staphylococcus aureus M1119, version 2.01: 190 reactions and 147 genes (part 1 of 2).

1. 2-Oxobutanoate transport via proton symport, reversible
   2-Oxobutanoate [extracellular space] + H+ [extracellular space] <=> 2-Oxobutanoate [cytosol] + H+ [cytosol]

2. Acetaldehyde Reversible Transport
   Acetaldehyde [extracellular space] <=> Acetaldehyde [cytosol]

3. N-Acetyl-D-glucosamine transport via PEP:Pyr PTS, EC 2.7.1.69
   N-acetyl-D-glucosamine [extracellular space] + Phosphoenolpyruvate [cytosol] => N-acetyl-D-glucosamine 6-phosphate(2-) [cytosol] + Pyruvate [cytosol]
   Genes: U5U_RS12290 and (U5U_RS15775 or U5U_RS07875) and (U5U_RS15775 or U5U_RS07875) and unknown gene

4. N-acetylneuraminic acid uptake via ABC transporter
   N-acetylneuraminate [extracellular space] + ATP [cytosol] + H2O [cytosol] => N-acetylneuraminate [cytosol] + ADP [cytosol] + H+ [cytosol] + phosphate [cytosol]

5. R acetoin diffusion
   (R)-Acetoin [extracellular space] <=> (R)-Acetoin [cytosol]

6. acetate transporter
   Acetate [extracellular space] <=> Acetate [cytosol]

7. Adenosine Transport Cnt3
   Adenosine [extracellular space] + H+ [extracellular space] <=> Adenosine [cytosol] + H+ [cytosol]
   Genes: U5U_RS09610

8. 2-oxoglutarate reversible transport via symport
   2-Oxoglutarate [extracellular space] + H+ [extracellular space] <=> 2-Oxoglutarate [cytosol] + H+ [cytosol]
   Genes: U5U_RS06525

9. L-alanyl-L-aspartate transport via ABC system
   L-alanyl-L-aspartate [extracellular space] + ATP [cytosol] + H2O [cytosol] => ADP [cytosol] + L-alanyl-L-aspartate [cytosol] + H+ [cytosol] + phosphate [cytosol]
   Genes: (U5U_RS11830 or U5U_RS11850) or (U5U_RS11820 or U5U_RS11860) or (U5U_RS11845 or U5U_RS11825) or U5U_RS05410 or (U5U_RS11835 or U5U_RS11840 or U5U_RS07735)

10. L-alanyl-L-glutamine transport via ABC system
   L-alanyl-L-glutamine [extracellular space] + ATP [cytosol] + H2O [cytosol] => ADP [cytosol] + L-alanyl-L-glutamine [cytosol] + H+ [cytosol] + phosphate [cytosol]
   Genes: (U5U_RS11850 or U5U_RS11830) or (U5U_RS11820 or U5U_RS11860) or (U5U_RS11825 or U5U_RS11845) or U5U_RS05410 or (U5U_RS07735 or U5U_RS11840 or U5U_RS11835)

11. L-alanyl-L-glutamate transport via ABC system
   L-alanyl-L-glutamate [extracellular space] + ATP [cytosol] + H2O [cytosol] => ADP [cytosol] + L-alanyl-L-glutamate [cytosol] + H+ [cytosol] + phosphate [cytosol]
   Genes: (U5U_RS11850 or U5U_RS11830) or (U5U_RS11820 or U5U_RS11860) or (U5U_RS11845 or U5U_RS11825) or U5U_RS05410 or (U5U_RS07735 or U5U_RS11835 or U5U_RS11840)

12. L-alanylglycine transport via ABC system
   L-alanylglycine [extracellular space] + ATP [cytosol] + H2O [cytosol] => ADP [cytosol] + L-alanylglycine [cytosol] + H+ [cytosol] + phosphate [cytosol]
   Genes: (U5U_RS11830 or U5U_RS11850) or (U5U_RS11820 or U5U_RS11860) or (U5U_RS11845 or U5U_RS11825) or U5U_RS05410 or (U5U_RS11835 or U5U_RS11840 or U5U_RS07735)

13. L-alanyl-L-histidine transport via ABC system
   L-alanyl-L-histidine [extracellular space] + ATP [cytosol] + H2O [cytosol] => ADP [cytosol] + L-alanyl-L-histidine [cytosol] + H+ [cytosol] + phosphate [cytosol]
   Genes: (U5U_RS11830 or U5U_RS11850) or (U5U_RS11820 or U5U_RS11860) or (U5U_RS11845 or U5U_RS11825) or U5U_RS05410 or (U5U_RS11840 or U5U_RS11835 or U5U_RS07735)

14. L-alanyl-L-leucine transport via ABC system
   L-alanyl-L-leucine [extracellular space] + ATP [cytosol] + H2O [cytosol] => ADP [cytosol] + L-alanyl-L-leucine [cytosol] + H+ [cytosol] + phosphate [cytosol]
   Genes: (U5U_RS11830 or U5U_RS11850) or (U5U_RS11820 or U5U_RS11860) or (U5U_RS11845 or U5U_RS11825) or U5U_RS05410 or (U5U_RS11840 or U5U_RS11835 or U5U_RS07735)

15. Transport of Alanine via Pat4
   L-alanine [extracellular space] <=> L-alanine [cytosol]
   Genes: 1158470.3.227.peg or 1158470.3.2211.peg

16. L-alanyl-L-threonine transport via ABC system
   L-alanyl-L-threonine [extracellular space] + ATP [cytosol] + H2O [cytosol] => ADP [cytosol] + L-alanyl-L-threonine [cytosol] + H+ [cytosol] + phosphate [cytosol]
   Genes: (U5U_RS11850 or U5U_RS11830) or (U5U_RS11860 or U5U_RS11820) or (U5U_RS11825 or U5U_RS11845) or U5U_RS05410 or (U5U_RS07735 or U5U_RS11840 or U5U_RS11835)

17. L-alanine transport in via proton symport
   L-alanine [extracellular space] + H+ [extracellular space] => L-alanine [cytosol] + H+ [cytosol]
   Genes: U5U_RS13685

18. Alanine-Sodium Symporter
   L-alanine [extracellular space] + Sodium [extracellular space] => L-alanine [cytosol] + Sodium [cytosol]
   Genes: U5U_RS11945

19. arbutin transport via PEP:Pyr PTS
   Arbutin [extracellular space] + Phosphoenolpyruvate [cytosol] => Arbutin 6-phosphate [cytosol] + Pyruvate [cytosol]
   Genes: unknown gene and U5U_RS12290 and unknown genes

20. L-arabinose transport via ABC system, EC 3.6.3.17
   L-arabinose [extracellular space] + ATP [cytosol] + H2O [cytosol] => ADP [cytosol] + L-arabinose [cytosol] + H+ [cytosol] + phosphate [cytosol]
   Genes: U5U_RS07620

21. L-arginine transport via ABC system, EC 3.6.3.21
   L-arginine [extracellular space] + ATP [cytosol] + H2O [cytosol] => ADP [cytosol] + L-arginine [cytosol] + H+ [cytosol] + phosphate [cytosol]
   Genes: 1158470.3.2368_30.peg

22. Y+Lat2 Utilized Transport
   L-arginine [extracellular space] + Ornithine [cytosol] <=> L-arginine [cytosol] + Ornithine [extracellular space]
   Genes: 1158470.3.1623.peg or 1158470.3.417.peg or 1158470.3.560.peg

23. arsenobetaine transport in via ABC system
   Arsenobetaine [extracellular space] + ATP [cytosol] + H2O [cytosol] => ADP [cytosol] + Arsenobetaine [cytosol] + H+ [cytosol] + phosphate [cytosol]
   Genes: unknown genes and U5U_RS10610

24. arsenobetaine transport in via proton symport
   Arsenobetaine [extracellular space] + H+ [extracellular space] <=> Arsenobetaine [cytosol] + H+ [cytosol]
   Genes: U5U_RS09295 or U5U_RS13650

25. arsenite transport via diffusion
   arsenite [extracellular space] <=> arsenite [cytosol]
   Genes: U5U_RS16000

26. Arsenate transport via permease
   arsenate [extracellular space] <=> arsenate [cytosol]
   Genes: U5U_RS16000

27. L-aspartate reversible transport via proton symport
   L-aspartate [extracellular space] + H+ [extracellular space] <=> L-aspartate [cytosol] + H+ [cytosol]
   Genes: U5U_RS05000

28. Biotin transport via ABC system
   ATP [cytosol] + Biotin [extracellular space] + H2O [cytosol] => ADP [cytosol] + Biotin [cytosol] + H+ [cytosol] + phosphate [cytosol]

29. Benzamide transport via proton symport
   Benzamide [extracellular space] + H+ [extracellular space] <=> Benzamide [cytosol] + H+ [cytosol]

30. beta-glucuronidase reaction product export Benzoate
   benzoate [cytosol] => benzoate [extracellular space]

31. Calcium transport via proton antiport, irreversible
   calcium(2+) [extracellular space] + H+ [cytosol] => calcium(2+) [cytosol] + H+ [extracellular space]

32. cadmium transport out via ABC system, EC 3.6.3.3, 3.6.3.46
   ATP [cytosol] + Cadmium [cytosol] + H2O [cytosol] => ADP [cytosol] + Cadmium [extracellular space] + H+ [cytosol] + phosphate [cytosol]
   Genes: U5U_RS05850

33. L-cysteinylglycine transport via ABC system
   ATP [cytosol] + L-cysteinylglycine [extracellular space] + H2O [cytosol] => ADP [cytosol] + L-cysteinylglycine [cytosol] + H+ [cytosol] + phosphate [cytosol]
   Genes: (U5U_RS11830 or U5U_RS11850) or (U5U_RS11860 or U5U_RS11820) or (U5U_RS11825 or U5U_RS11845) or U5U_RS05410 or (U5U_RS11840 or U5U_RS11835 or U5U_RS07735)

34. choline transport via ABC system
   ATP [cytosol] + Choline [extracellular space] + H2O [cytosol] => ADP [cytosol] + Choline [cytosol] + H+ [cytosol] + phosphate [cytosol]
   Genes: (U5U_RS05315 and U5U_RS05310 and U5U_RS05320 and U5U_RS05305) or U5U_RS10615

35. choline transport via proton symport, reversible
   Choline [extracellular space] + H+ [extracellular space] <=> Choline [cytosol] + H+ [cytosol]
   Genes: U5U_RS06130

36. Choline ABC transport
   ATP [cytosol] + Choline sulfate [extracellular space] + H2O [cytosol] => ADP [cytosol] + Choline sulfate [cytosol] + H+ [cytosol] + phosphate [cytosol]
   Genes: U5U_RS05320 and U5U_RS05305 and U5U_RS05315 and U5U_RS05310

37. CO2 Transporter via Diffusion
   CO2 [extracellular space] <=> CO2 [cytosol]

38. cobalt transport in/out via permease (no H+)
   Co2+ [cytosol] <=> Co2+ [extracellular space]
   Genes: U5U_RS04820 or U5U_RS04970

39. L-carnitine transport via ABC system
   ATP [cytosol] + L-Carnitine [extracellular space] + H2O [cytosol] => ADP [cytosol] + L-Carnitine [cytosol] + H+ [cytosol] + phosphate [cytosol]
   Genes: U5U_RS05320 and U5U_RS05305 and U5U_RS05310 and U5U_RS05315

40. Crotono-betaine ABC transport
   ATP [cytosol] + crotonobetaine [extracellular space] + H2O [cytosol] => ADP [cytosol] + crotonobetaine [cytosol] + H+ [cytosol] + phosphate [cytosol]
   Genes: unknown gene and U5U_RS10610 and unknown gene

41. L-cysteine transport via ABC system, EC 3.6.3.21
   ATP [cytosol] + L-cysteine [extracellular space] + H2O [cytosol] => ADP [cytosol] + L-cysteine [cytosol] + H+ [cytosol] + phosphate [cytosol]
   Genes: U5U_RS05150

42. cytidine transport in via proton symport
   Cytidine [extracellular space] + H+ [extracellular space] => Cytidine [cytosol] + H+ [cytosol]
   Genes: U5U_RS09610

43. Cytidine Transport in via Sodium Symport
   Cytidine [extracellular space] + Sodium [extracellular space] => Cytidine [cytosol] + Sodium [cytosol]
   Genes: U5U_RS08100

44. diacetyl transport out via proton antiport
   Diacetyl [cytosol] + H+ [extracellular space] => Diacetyl [extracellular space] + H+ [cytosol]

45. deoxyadenosine transport in via proton symport reversible
   2-deoxyadenosine [extracellular space] + H+ [extracellular space] <=> 2-deoxyadenosine [cytosol] + H+ [cytosol]
   Genes: U5U_RS09610 and unknown gene

46. D-Alanine Transport via Proton Symport
   D-alanine [extracellular space] + H+ [extracellular space] <=> D-alanine [cytosol] + H+ [cytosol]
   Genes: (U5U_RS15630 or U5U_RS05270) or U5U_RS13685 or (unknown gene and (U5U_RS05270 or U5U_RS15630))

47. deoxycytidine transport in via proton symport reversible
   Deoxycytidine [extracellular space] + H+ [extracellular space] <=> Deoxycytidine [cytosol] + H+ [cytosol]
   Genes: U5U_RS09610

48. Gemcitabine (2,2-difluorodeoxycytidine) Purine nucleoside ABC transporter
   ATP [cytosol] + Gemcitabine [extracellular space] + H2O [cytosol] => ADP [cytosol] + Gemcitabine [cytosol] + H+ [cytosol] + phosphate [cytosol]

49. 2,2-Difluorodeoxyuridine export
   2,2-Difluorodeoxyuridine [cytosol] => 2,2-Difluorodeoxyuridine [extracellular space]

50. deoxyguanosine transport in via proton symport
   Deoxyguanosine [extracellular space] + H+ [extracellular space] => Deoxyguanosine [cytosol] + H+ [cytosol]
   Genes: U5U_RS09610

51. deoxyinosine transport in via proton symport
   Deoxyinosine [extracellular space] + H+ [extracellular space] => Deoxyinosine [cytosol] + H+ [cytosol]
   Genes: U5U_RS09610

52. Deoxyribose transport via ABC system
   ATP [cytosol] + 2-deoxy-D-ribose [extracellular space] + H2O [cytosol] => ADP [cytosol] + 2-deoxy-D-ribose [cytosol] + H+ [cytosol] + phosphate [cytosol]
   Genes: U5U_RS07895 and unknown genes

53. d_Serine transport via proton symport
   H+ [extracellular space] + D-serine [extracellular space] <=> H+ [cytosol] + D-serine [cytosol]
   Genes: U5U_RS05270 or U5U_RS15630

54. deoxyuridine transport in via proton symport
   Deoxyuridine [extracellular space] + H+ [extracellular space] => Deoxyuridine [cytosol] + H+ [cytosol]
   Genes: U5U_RS09610

55. D-Lactate Transport via Proton Symport
   H+ [extracellular space] + D-lactate [extracellular space] <=> H+ [cytosol] + D-lactate [cytosol]

56. ethanol reversible transport via proton symport
   Ethanol [extracellular space] + H+ [extracellular space] <=> Ethanol [cytosol] + H+ [cytosol]

57. Fucose 1-phosphate transport via phosphate antiport
   L-Fucose 1-phosphate [extracellular space] + 2 phosphate [cytosol] <=> L-Fucose 1-phosphate [cytosol] + 2 phosphate [extracellular space]
   Genes: U5U_RS07660

58. iron (II) transport via ABC system
   ATP [cytosol] + Fe2+ [extracellular space] + H2O [cytosol] => ADP [cytosol] + Fe2+ [cytosol] + H+ [cytosol] + phosphate [cytosol]
   Genes: U5U_RS05975 or U5U_RS05815

59. iron (III) transport via ABC system, EC 3.6.3.30
   ATP [cytosol] + Fe3+ [extracellular space] + H2O [cytosol] => ADP [cytosol] + Fe3+ [cytosol] + H+ [cytosol] + phosphate [cytosol]

60. iron III transport
   Fe3+ [extracellular space] => Fe3+ [cytosol]
   Genes: U5U_RS08245 and U5U_RS08250

61. Ferrichrome transport via ABC module
   ATP [cytosol] + Ferrichrome [extracellular space] + H2O [cytosol] => ADP [cytosol] + Ferrichrome [cytosol] + H+ [cytosol] + phosphate [cytosol]
   Genes: (U5U_RS10675 and (U5U_RS10665 or U5U_RS10670) and U5U_RS10680) or unknown genes and U5U_RS10245) or (U5U_RS09245 and U5U_RS09250) or (U5U_RS12065 or U5U_RS07135 or U5U_RS09255)

62. iron (III) dicitrate transport via ABC system
   ATP [cytosol] + 2 Citrate [extracellular space] + Fe3+ [extracellular space] + H2O [cytosol] => ADP [cytosol] + 2 Citrate [cytosol] + Fe3+ [cytosol] + H+ [cytosol] + phosphate [cytosol]
   Genes: U5U_RS10060

63. Folate Transport by ABCa11
   ATP [cytosol] + Folate [cytosol] + H2O [cytosol] => ADP [cytosol] + Folate [extracellular space] + H+ [cytosol] + phosphate [cytosol]
   Genes: 1158470.3.13_27.peg

64. formate transport in via proton symport
   Formate [extracellular space] + H+ [extracellular space] <=> Formate [cytosol] + H+ [cytosol]
   Genes: U5U_RS05095 or U5U_RS08065

65. D-fructose transport via PEP:Pyr PTS
   D-Fructose [extracellular space] + Phosphoenolpyruvate [cytosol] => D-Fructose 1-phosphate [cytosol] + Pyruvate [cytosol]
   Genes: U5U_RS10505 and unknown gene and U5U_RS10505 and U5U_RS12290 and U5U_RS10505

66. Glucose-6-phosphate transport via phosphate antiport
   D-Glucose 6-phosphate [extracellular space] + 2 phosphate [cytosol] => D-Glucose 6-phosphate [cytosol] + 2 phosphate [extracellular space]
   Genes: U5U_RS07660

67. Galactitol transport via PEP:Pyr PTS
   galactitol [extracellular space] + Phosphoenolpyruvate [cytosol] => Galactitol 1-phosphate [cytosol] + Pyruvate [cytosol]
   Genes: U5U_RS12290 and U5U_RS07785 and U5U_RS07780 and U5U_RS07775 and unknown gene

68. D-galactose transport via ABC system, EC 3.6.3.17
   ATP [cytosol] + D-Galactose [extracellular space] + H2O [cytosol] => ADP [cytosol] + D-Galactose [cytosol] + H+ [cytosol] + phosphate [cytosol]

69. D-glucosamine transport via PEP:Pyr PTS
   D-Glucosamine [extracellular space] + Phosphoenolpyruvate [cytosol] => D-Glucosamine 6-phosphate [cytosol] + Pyruvate [cytosol]
   Genes: U5U_RS12290 and unknown gene

70. gbbtn[c] ABC transport
   ATP [cytosol] + gamma-butyrobetaine [extracellular space] + H2O [cytosol] => ADP [cytosol] + gamma-butyrobetaine [cytosol] + H+ [cytosol] + phosphate [cytosol]
   Genes: U5U_RS10610 and unknown genes

71. D-gluconate transport via proton symport, reversible
   D-gluconate [extracellular space] + H+ [extracellular space] <=> D-gluconate [cytosol] + H+ [cytosol]
   Genes: U5U_RS05585

72. D-glucose transport via ABC system, EC 3.6.3.17
   ATP [cytosol] + D-glucose [extracellular space] + H2O [cytosol] => ADP [cytosol] + D-glucose [cytosol] + H+ [cytosol] + phosphate [cytosol]
   Genes: U5U_RS07620

73. D-glucose transport via PEP:Pyr PTS
   D-glucose [extracellular space] + Phosphoenolpyruvate [cytosol] => D-Glucose 6-phosphate [cytosol] + Pyruvate [cytosol]
   Genes: ((U5U_RS05755 or U5U_RS07500) and (U5U_RS07500 or U5U_RS05755) and (U5U_RS05755 or U5U_RS07500 or U5U_RS14005)) or (unknown gene and (U5U_RS07500 or U5U_RS05755) and (U5U_RS14005 or U5U_RS07500 or U5U_RS05755) and (U5U_RS05755 or U5U_RS07500) and U5U_RS12290) or (U5U_RS07760 and U5U_RS07760)

74. L-glutamine transport via ABC system, EC 3.6.3.21
   ATP [cytosol] + L-glutamine [extracellular space] + H2O [cytosol] => ADP [cytosol] + L-glutamine [cytosol] + H+ [cytosol] + phosphate [cytosol]
   Genes: 1158470.3.2367_24.peg

75. L-glutamate transport via ABC system, EC 3.6.3.21
   ATP [cytosol] + L-glutamate [extracellular space] + H2O [cytosol] => ADP [cytosol] + L-glutamate [cytosol] + H+ [cytosol] + phosphate [cytosol]
   Genes: U5U_RS16445

76. L-glutamate transport via proton symport, reversible
   L-glutamate [extracellular space] + H+ [extracellular space] <=> L-glutamate [cytosol] + H+ [cytosol]
   Genes: U5U_RS05000

77. Glycyl-L-asparagine transport via ABC system
   ATP [cytosol] + Glycyl-L-asparagine [extracellular space] + H2O [cytosol] => ADP [cytosol] + Glycyl-L-asparagine [cytosol] + H+ [cytosol] + phosphate [cytosol]
   Genes: (U5U_RS11850 or U5U_RS11830) or (U5U_RS11820 or U5U_RS11860) or (U5U_RS11825 or U5U_RS11845) or U5U_RS05410 or (U5U_RS07735 or U5U_RS11840 or U5U_RS11835)

78. Glycyl-L-aspartate transport via ABC system
   ATP [cytosol] + Glycyl-L-aspartate [extracellular space] + H2O [cytosol] => ADP [cytosol] + Glycyl-L-aspartate [cytosol] + H+ [cytosol] + phosphate [cytosol]
   Genes: (U5U_RS11850 or U5U_RS11830) or (U5U_RS11860 or U5U_RS11820) or (U5U_RS11825 or U5U_RS11845) or U5U_RS05410 or (U5U_RS07735 or U5U_RS11835 or U5U_RS11840)

79. Glycine betaine transport via ABC system
   ATP [cytosol] + glycine betaine [extracellular space] + H2O [cytosol] => ADP [cytosol] + glycine betaine [cytosol] + H+ [cytosol] + phosphate [cytosol]
   Genes: unknown genes and U5U_RS10610) or U5U_RS10610

80. Glycine betaine transport via proton symport, reversible
   glycine betaine [extracellular space] + H+ [extracellular space] <=> glycine betaine [cytosol] + H+ [cytosol]
   Genes: U5U_RS09295 or U5U_RS13650

81. glycerol-3-phosphate transport in via proton symport irreversible
   Glycerol 3-phosphate [extracellular space] + H+ [extracellular space] => Glycerol 3-phosphate [cytosol] + H+ [cytosol]
   Genes: U5U_RS08215

82. Gly-Cys ABC transporter
   ATP [cytosol] + Gly-Cys [extracellular space] + H2O [cytosol] => ADP [cytosol] + Gly-Cys [cytosol] + H+ [cytosol] + phosphate [cytosol]
   Genes: (U5U_RS11830 or U5U_RS11850) or (U5U_RS11860 or U5U_RS11820) or (U5U_RS11825 or U5U_RS11845) or U5U_RS05410 or (U5U_RS07735 or U5U_RS11840 or U5U_RS11835)

83. Glycerol Transport via Channel
   Glycerol [cytosol] <=> Glycerol [extracellular space]
   Genes: U5U_RS13395

84. Glycyl-L-glutamine transport via ABC system
   ATP [cytosol] + Glycyl-L-glutamine [extracellular space] + H2O [cytosol] => ADP [cytosol] + Glycyl-L-glutamine [cytosol] + H+ [cytosol] + phosphate [cytosol]
   Genes: (U5U_RS11830 or U5U_RS11850) or (U5U_RS11820 or U5U_RS11860) or (U5U_RS11825 or U5U_RS11845) or U5U_RS05410 or (U5U_RS07735 or U5U_RS11835 or U5U_RS11840)

85. Glycyl-L-glutamate transport via ABC system
   ATP [cytosol] + Glycyl-L-glutamate [extracellular space] + H2O [cytosol] => ADP [cytosol] + Glycyl-L-glutamate [cytosol] + H+ [cytosol] + phosphate [cytosol]
   Genes: (U5U_RS11850 or U5U_RS11830) or (U5U_RS11820 or U5U_RS11860) or (U5U_RS11825 or U5U_RS11845) or U5U_RS05410 or (U5U_RS11835 or U5U_RS11840 or U5U_RS07735)

86. Transport of Glycylleucine by the Apical Pept1 Amino Acid Transporters
   Glycylleucine [extracellular space] + H+ [extracellular space] => Glycylleucine [cytosol] + H+ [cytosol]
   Genes: (U5U_RS11830 or U5U_RS11850) or (U5U_RS11860 or U5U_RS11820) or (U5U_RS11825 or U5U_RS11845) or U5U_RS05410 or (U5U_RS07735 or U5U_RS11840 or U5U_RS11835)

87. Glycyl-L-methionine transport via ABC system
   ATP [cytosol] + Glycyl-L-methionine [extracellular space] + H2O [cytosol] => ADP [cytosol] + Glycyl-L-methionine [cytosol] + H+ [cytosol] + phosphate [cytosol]
   Genes: (U5U_RS11830 or U5U_RS11850) or (U5U_RS11820 or U5U_RS11860) or (U5U_RS11825 or U5U_RS11845) or U5U_RS05410 or (U5U_RS07735 or U5U_RS11835 or U5U_RS11840)

88. Glycyl-L-phenylalanine transport via ABC system
   ATP [cytosol] + Glycylphenylalanine [extracellular space] + H2O [cytosol] => ADP [cytosol] + Glycylphenylalanine [cytosol] + H+ [cytosol] + phosphate [cytosol]
   Genes: (U5U_RS11830 or U5U_RS11850) or (U5U_RS11820 or U5U_RS11860) or (U5U_RS11845 or U5U_RS11825) or U5U_RS05410 or (U5U_RS07735 or U5U_RS11835 or U5U_RS11840)

Subsystem: Transport, extracellular